One subsystem of EDA (YiannisVasilas/Project), a genome-scale metabolic model of an organism or community that the file does not name: 9 reactions and 24 genes.
The model file names no subsystems; reactions are grouped by the subsystem or pathway that their identifiers have in BiGG, VMH, KEGG or MetaCyc, so a group may be only a fragment of its pathway.

1. 3-methyl-2-oxobutanoate hydroxymethyltransferase, EC 2.1.2.11, 4.1.2.12
   3-Methyl-2-oxobutanoicacid + Formaldehyde -> 2-Dehydropantoate  (cytosol)
   Genes: 129_46 or 67_42

2. 2-dehydropantoate 2-reductase, EC 1.1.1.169
   NADP + (R)-Pantoate <-> 2-Dehydropantoate + H + NADPH  (cytosol)
   Genes: 108_1 or 111_237

3. pantoate--beta-alanine ligase, EC 6.3.2.1
   beta-Alanine + ATP + (R)-Pantoate <-> AMP + H + Pantothenate + Diphosphate  (cytosol)
   Genes: 138_4 or 138_8

4. pantothenate kinase, EC 2.7.1.33, 2.7.1.34
   ATP + Pantetheine <-> ADP + H + Pantetheine4'-phosphate  (cytosol)
   Genes: 111_192 or 111_191

5. pantothenate kinase, EC 2.7.1.33
   ATP + N-((R)-Pantothenoyl)-L-cysteine -> (R)-4'-Phosphopantothenoyl-L-cysteine + ADP + 2 H  (cytosol)
   Genes: 111_192 or 111_191

6. 4-phosphopantetheinyl transferase, EC 2.7.8.7
   Apo-[acyl-carrier-protein] + CoA <-> Acyl-carrierprotein + H + Adenosine3',5'-bisphosphate  (cytosol)
   Genes: 39_14

7. acetolactate synthase, EC 2.2.1.6
   2-Acetolactate + CO2 <-> H + 2 Pyruvate  (cytosol)
   Genes: 112_139 or 111_90 or 69_7 or 39_11 or 112_46 or 111_89 or 112_17

8. ketol-acid reductoisomerase, EC 1.1.1.383, 1.1.1.86
   (R)-2,3-Dihydroxy-3-methylbutanoate + NADP <-> H + (S)-2-Acetolactate + NADPH  (cytosol)
   Genes: 110_23

9. putative sarcosine oxidase, EC 2.1.2.11
   3-Methyl-2-oxobutanoicacid + H2O + 5,10-Methylenetetrahydrofolate -> 2-Dehydropantoate + Tetrahydrofolate  (cytosol)
   Genes: 66_14 or 69_7 or 111_38 or 131_29 or 111_36 or 111_35 or 79_32 or 115_1

Genes: 129_46, 67_42, 108_1, 111_237, 138_4, 138_8, 111_192, 111_191, 39_14, 112_139, 111_90, 69_7, 39_11, 112_46, 111_89, 112_17, 110_23, 66_14, 111_38, 131_29, 111_36, 111_35, 79_32, 115_1

Subsystem: Pantothenate and CoA biosynthesis